One subsystem of Path2Models BMID000000141159, a genome-scale metabolic model of Bacteroides fragilis (strain YCH46): 33 reactions and 25 genes.
The model assigns no subsystems; reactions are grouped by the KEGG pathway of their KEGG reaction, so a group may be only a fragment of its pathway. Arrows are two-way because the pipeline did not curate directions.

reaction | equation | compartment | EC | gene rule | PMID
2-(Nomega-L-arginino)succinate arginine-lyase (fumarate-forming) | L-argininium(1+) + fumarate(2-) ⇌ (N(omega)-L-arginino)succinate(1-) | intracellular | 4.3.2.1 | BF0512 | -
L-Citrulline:L-aspartate ligase (AMP-forming) | H(+) + diphosphate(3-) + AMP + (N(omega)-L-arginino)succinate(1-) ⇌ L-citrulline zwitterion + ATP + L-aspartate(1-) | intracellular | 6.3.4.5 | BF0533 | -
L-Glutamate:ammonia ligase (ADP-forming) | H(+) + L-glutamine zwitterion + ADP + phosphate ⇌ NH4(+) + ATP + L-glutamate | intracellular | 6.3.1.2 | BF1040 or BF2249 or BF0455 | -
L-Glutamate:NADP+ oxidoreductase (deaminating) | H2O + NADP(+) + L-glutamate ⇌ H(+) + NH4(+) + 2-oxoglutarate + NADPH | intracellular | 1.4.1.13, 1.4.1.2, 1.4.1.3, 1.4.1.4 | BF3607 or BF3635 or BF0595 or BF1005 or BF1588 | -
N2-Acetyl-L-ornithine:2-oxoglutarate aminotransferase | 2-oxoglutarate + N(2)-acetyl-L-ornithine zwitterion ⇌ 2-acetamido-5-oxopentanoate + L-glutamate | intracellular | 2.6.1.11 | BF0531 | -
N-acetyl-L-glutamate-5-semialdehyde:NADP+ 5-oxidoreductase (phosphrylating) | H(+) + N-acetyl-L-gamma-glutamyl phosphate(3-) + NADPH ⇌ 2-acetamido-5-oxopentanoate + NADP(+) + phosphate | intracellular | 1.2.1.38 | BF0532 | -
(S)-1-pyrroline-5-carboxylate:NADP+ oxidoreductase | 2 H2O + (S)-1-pyrroline-5-carboxylate + NADP(+) ⇌ H(+) + NADPH + L-glutamate | intracellular | 1.5.1.12 | BF3796 | -
L-Glutamine amidohydrolase | H2O + L-glutamine zwitterion ⇌ NH4(+) + L-glutamate | intracellular | 1.4.1.13, 1.4.7.1, 3.5.1.2, 3.5.1.38, 4.3.3.6, 6.3.5.4, 6.3.5.5 | BF0455 or BF1040 or BF2249 | -
(S)-1-pyrroline-5-carboxylate:NAD+ oxidoreductase | 2 H2O + (S)-1-pyrroline-5-carboxylate + NAD(+) ⇌ H(+) + NADH(2-) + L-glutamate | intracellular | 1.5.1.-, 1.5.1.12 | BF3796 | -
L-erythro-4-hydroxyglutamate:2-oxoglutarate aminotransferase | 2-oxoglutarate + 4-hydroxy-L-glutamate(1-) ⇌ L-glutamate + D-4-hydroxy-2-oxoglutarate | intracellular | 2.6.1.1, 2.6.1.23 | BF0595 or BF1588 | -
D-4-Hydroxy-2-oxoglutarate glyoxylate-lyase | pyruvate + glyoxylate ⇌ D-4-hydroxy-2-oxoglutarate | intracellular | 4.1.1.3, 4.1.2.14, 4.1.3.16 | BF2936 or BF3292 or BF2699 | -
D-Aspartate:2-oxoglutarate aminotransferase | 4-hydroxy-L-glutamate(1-) + oxaloacetate ⇌ D-4-hydroxy-2-oxoglutarate + D-aspartate(1-) | intracellular | 2.6.1.21 | BF0595 or BF1588 | -
L-Glutamate 5-semialdehyde:NAD+ oxidoreductase | H2O + L-glutamic 5-semialdehyde zwitterion + NAD(+) ⇌ 2 H(+) + NADH(2-) + L-glutamate | intracellular | 1.5.1.12 | BF3796 | -
ATP:L-glutamate 5-phosphotransferase | ATP + L-glutamate ⇌ L-gamma-glutamyl phosphate(2-) + ADP | intracellular | 2.7.2.11 | BF0499 | -
L-glutamate-5-semialdehyde:NADP+ 5-oxidoreductase (phosphorylating) | H(+) + L-gamma-glutamyl phosphate(2-) + NADPH ⇌ L-glutamic 5-semialdehyde zwitterion + NADP(+) + phosphate | intracellular | 1.2.1.41 | BF0498 | -
L-Proline:NADP+ 5-oxidoreductase | 2 H(+) + (S)-1-pyrroline-5-carboxylate + NADPH ⇌ L-proline + NADP(+) | intracellular | 1.5.1.2 | BF0530 | -
trans-4-Hydroxy-L-proline:NADP+ 5-oxidoreductase | H(+) + H(+) + NADPH + 1-pyrroline-3-hydroxy-5-carboxylate ⇌ NADP(+) + trans-4-hydroxy-L-proline zwitterion | intracellular | 1.5.1.12, 1.5.1.2 | BF0530 | -
trans-4-Hydroxy-L-proline:NAD+ 5-oxidoreductase | H(+) + H(+) + NADH(2-) + 1-pyrroline-3-hydroxy-5-carboxylate ⇌ NAD(+) + trans-4-hydroxy-L-proline zwitterion | intracellular | 1.5.1.12, 1.5.1.2 | BF0530 | -
trans-4-Hydroxy-L-proline:(acceptor) oxidoreductase | H(+) + FADH2 + 1-pyrroline-3-hydroxy-5-carboxylate ⇌ trans-4-hydroxy-L-proline zwitterion + FAD | intracellular | 1.5.-.-, 1.5.1.12, 1.5.99.8 | BF0530 | -
L-Proline:NAD+ 5-oxidoreductase | H(+) + H(+) + NADH(2-) + (S)-1-pyrroline-5-carboxylate ⇌ L-proline + NAD(+) | intracellular | 1.5.1.2, 1.5.99.8 | BF0530 | -
L-1-Pyrroline-3-hydroxy-5-carboxylate:NAD+ oxidoreductase | 2 H2O + NAD(+) + 1-pyrroline-3-hydroxy-5-carboxylate ⇌ H(+) + NADH(2-) + 4-hydroxy-L-glutamate(1-) | intracellular | 1.5.1.-, 1.5.1.12 | BF3796 | -
L-1-Pyrroline-3-hydroxy-5-carboxylate:NADP+ oxidoreductase | 2 H2O + NADP(+) + 1-pyrroline-3-hydroxy-5-carboxylate ⇌ H(+) + 4-hydroxy-L-glutamate(1-) + NADPH | intracellular | 1.5.1.12 | BF3796 | -
L-erythro-4-Hydroxyglutamate:NAD+ oxidoreductase | H2O + L-4-hydroxyglutamate semialdehyde + NAD(+) ⇌ 2 H(+) + NADH(2-) + 4-hydroxy-L-glutamate(1-) | intracellular | 1.5.1.12, 1.5.99.8 | BF3796 | -
L-glutamate:NAD+ oxidoreductase (deaminating) | H2O + NAD(+) + L-glutamate ⇌ H(+) + NADH(2-) + NH4(+) + 2-oxoglutarate | intracellular | 1.4.1.2, 1.4.1.3, 1.4.1.4 | BF3607 or BF3635 or BF0595 or BF1005 or BF1588 | -
N-Carbamoylputrescine amidohydrolase | 2 H(+) + N-carbamoylputrescinium(1+) + H2O ⇌ putrescine + CO(2) + NH4(+) | intracellular | 3.5.1.53 | BF2381 | -
L-arginine carboxy-lyase (agmatine-forming) | H(+) + L-argininium(1+) ⇌ CO(2) + agmatinium(2+) | intracellular | 4.1.1.19 | BF0239 | -
carboxyspermidine carboxy-lyase (spermidine-forming) | H(+) + carboxyspermidine ⇌ spermidine(3+) + CO(2) | intracellular | 4.1.1.-, 4.1.1.96 | BF2525 | -
carboxynorspermidine carboxy-lyase (norspermidine-forming) | H(+) + carboxynorspermidine ⇌ CO(2) + bis(3-azaniumylpropyl)azanium | intracellular | 4.1.1.-, 4.1.1.96 | BF2525 | -
acetyl-CoA:putrescine N-acetyltransferase | H(+) + N-acetylputrescinium + CoA ⇌ putrescine + acetyl-CoA(4-) | intracellular | 2.3.1.57 | BF2055 | -
N-Acetylputrescine acetylhydrolase | putrescine + acetate ⇌ N-acetylputrescinium + H2O | intracellular | 3.5.1.62 | BF2055 | -
L-proline:(acceptor) oxidoreductase | H(+) + AH2 + (S)-1-pyrroline-5-carboxylate ⇌ L-proline + an oxidized electron acceptor | intracellular | 1.5.99.8 | BF0530 | -
ATP:N-acetyl-L-glutamate 5-phosphotransferase | ATP + N-acetyl-L-glutamate(2-) ⇌ N-acetyl-L-gamma-glutamyl phosphate(3-) + ADP | intracellular | 2.7.2.8 | BF0240 | -
carbamoyl-phosphate:N2-succinyl-L-ornithine carbamoyltransferase | H(+) + N(2)-(3-carboxylatopropionyl)-L-citrullinate + phosphate ⇌ N(2)-succinyl-L-ornithinate(1-) + carbamoyl phosphate(2-) | intracellular | 2.1.3.11 | BF0494 | -

Genes: BF0533, BF0512, BF3607, BF3635, BF0595, BF1005, BF1588, BF1040, BF2249, BF0455, BF3796, BF0240, BF0532, BF0531, BF0530, BF2936, BF3292, BF2699, BF0239, BF2381, BF0499, BF0498, BF2055, BF2525, BF0494

Subsystem: Arginine and proline metabolism